Cardiolipin Biosynthesis CL(22:6(4Z,7Z,10Z,13Z,16Z,19Z)/20:2(11Z,14Z)/16:1(9Z)/22:5(4Z,7Z,10Z,13Z,16Z)) (SMP0247787)

Organism: Homo sapiens
Category: Metabolite Pathway / Metabolic

Reactions among these elements
1. Dihydroxyacetone phosphate + NADH => Glycerol 3-phosphate + NAD; enzyme: Glycerol-3-phosphate dehydrogenase [NAD(+)], cytoplasmic (GPD1)
2. Docosahexaenoyl-CoA + Glycerol 3-phosphate => Coenzyme A + LysoPA(22:6(4Z,7Z,10Z,13Z,16Z,19Z)/0:0); enzyme: Glycerol-3-phosphate acyltransferase (GPAM)
3. LysoPA(22:6(4Z,7Z,10Z,13Z,16Z,19Z)/0:0) + Eicosadienoyl-CoA => PA(22:6(4Z,7Z,10Z,13Z,16Z,19Z)/20:2(11Z,14Z)) + Coenzyme A; enzyme: 1-Acyl-sn-glycerol-3-phosphate acyltransferase epsilon (AGPAT5)
4. Cytidine triphosphate + PA(22:6(4Z,7Z,10Z,13Z,16Z,19Z)/20:2(11Z,14Z)) => Pyrophosphate + CDP-DG(22:6(4Z,7Z,10Z,13Z,16Z,19Z)/20:2(11Z,14Z)); enzyme: Phosphatidate cytidylyltransferase 2 (CDS2)
5. CDP-DG(22:6(4Z,7Z,10Z,13Z,16Z,19Z)/20:2(11Z,14Z)) + Glycerol 3-phosphate => PGP(22:6(4Z,7Z,10Z,13Z,16Z,19Z)/20:2(11Z,14Z)) + Cytidine monophosphate; enzyme: CDP-diacylglycerol--glycerol-3-phosphate 3-phosphatidyltransferase, mitochondrial (PGS1)

Proteins
Glycerol-3-phosphate dehydrogenase [NAD(+)], cytoplasmic (GPD1, P21695); 1-Acyl-sn-glycerol-3-phosphate acyltransferase epsilon (AGPAT5, Q9NUQ2); Phosphatidate cytidylyltransferase 2 (CDS2, O95674); CDP-diacylglycerol--glycerol-3-phosphate 3-phosphatidyltransferase, mitochondrial (PGS1, Q32NB8); Phosphatidylglycerophosphatase and protein-tyrosine phosphatase 1 (PTPMT1, Q8WUK0); Cardiolipin synthase (CRLS1, Q9UJA2); Glycerol-3-phosphate acyltransferase

Genes in the diagram
GPAM

Metabolites
CDP-DG(16:1(9Z)/22:5(4Z,7Z,10Z,13Z,16Z)); CDP-DG(22:6(4Z,7Z,10Z,13Z,16Z,19Z)/20:2(11Z,14Z)); Coenzyme A; Cytidine monophosphate; Cytidine triphosphate; Dihydroxyacetone phosphate; Docosahexaenoyl-CoA; Eicosadienoyl-CoA; Glycerol 3-phosphate; Hydrogen Ion; LysoPA(22:6(4Z,7Z,10Z,13Z,16Z,19Z)/0:0); NAD; NADH; PA(22:6(4Z,7Z,10Z,13Z,16Z,19Z)/20:2(11Z,14Z)); PG(16:0/16:0); PGP(22:6(4Z,7Z,10Z,13Z,16Z,19Z)/20:2(11Z,14Z)); Phosphate; Pyrophosphate; Water

Description
Cardiolipin (CL) is an important component of the inner mitochondrial membrane where it constitutes about 20% of the total lipid composition. It is essential for the optimal function of numerous enzymes that are involved in mitochondrial energy metabolism (Wikipedia). Cardiolipin biosynthesis occurs mainly in the mitochondria, but there also exists an alternative synthesis route for CDP-diacylglycerol that takes place in the endoplasmic reticulum. This second route may supplement this pathway. All membrane-localized enzymes are coloured dark green in the image. First, dihydroxyacetone phosphate (or glycerone phosphate) from glycolysis is used by the cytosolic enzyme glycerol-3-phosphate dehydrogenase [NAD(+)] to synthesize sn-glycerol 3-phosphate. Second, the mitochondrial outer membrane enzyme glycerol-3-phosphate acyltransferase esterifies an acyl-group to the sn-1 position of sn-glycerol 3-phosphate to form 1-acyl-sn-glycerol 3-phosphate (lysophosphatidic acid or LPA). Third, the enzyme 1-acyl-sn-glycerol-3-phosphate acyltransferase converts LPA into phosphatidic acid (PA or 1,2-diacyl-sn-glycerol 3-phosphate) by esterifying an acyl-group to the sn-2 position of the glycerol backbone. PA is then transferred to the inner mitochondrial membrane to continue cardiolipin synthesis. Fourth, magnesium-dependent phosphatidate cytidylyltransferase catalyzes the conversion of PA into CDP-diacylglycerol. Fifth, CDP-diacylglycerol--glycerol-3-phosphate 3-phosphatidyltransferase synthesizes phosphatidylglycerophosphate (PGP). Sixth, phosphatidylglycerophosphatase and protein-tyrosine phosphatase dephosphorylates PGP to form phosphatidylglycerol (PG). Last, cardiolipin synthase catalyzes the synthesis of cardiolipin by transferring a phosphatidyl group from a second CDP-diacylglycerol to PG. It requires a divalent metal cation cofactor.

References
PMID 16678169, PMID 21173190, PMID 22409430, PMID 18238778, PMID 16460752, PMID 24549054, PMID 7772607, PMID 14702039, PMID 17974005